Methane metabolism in Mycobacterium triviale
Subsystem of 1798.4 (emmamglass/ProbioticsAndWomensHealth), a genome-scale metabolic model of Mycobacterium triviale. It holds 15 reactions and 25 genes.
The model file names no subsystems; reactions are grouped by the subsystem or pathway that their identifiers have in BiGG, VMH, KEGG or MetaCyc, so a group may be only a fragment of its pathway.
The model names genes by KEGG entries, such as mpa:MAP_3021. These are probably homologs, not this organism's own genes.

1. GTP:2-phospho-L-lactate guanylyltransferase, EC 2.7.7.68
   (2S)-2-(phosphonatooxy)propanoate + GTP <=> lactyl-(2)-diphospho-(5')-guanosine + PPi  (cytosol)
   Genes: mpa:MAP_3021

2. (2S)-Lactyl-2-Diphospho-5'-Guanosine:7,8-Didemethyl-8-Hydroxy-5-Deazariboflavin Lactylphosphotransferase, EC 2.7.8.28
   7,8-didemethyl-8-hydroxy-5-deazariboflavin + lactyl-(2)-diphospho-(5')-guanosine => 10-[(2S,3S,4R)-5-{[(1S)-1-carboxylatoethyl phosphonato]oxy}-2,3,4-trihydroxypentyl]-8-hydroxy- 2,4-dioxo-2H,3H,4H,10H-pyrimido[4,5-b]quinolin-3-ide + H+ + GMP  (cytosol)
   Genes: mkr:MKOR_20210

3. L-glutamate:coenzyme F420-0 ligase (GDP-forming), EC 6.3.2.31
   10-[(2S,3S,4R)-5-{[(1S)-1-carboxylatoethyl phosphonato]oxy}-2,3,4-trihydroxypentyl]-8-hydroxy- 2,4-dioxo-2H,3H,4H,10H-pyrimido[4,5-b]quinolin-3-ide + L-Glutamate + GTP => Coenzyme F420-1 + Phosphate + GDP + H+  (cytosol)
   Genes: mpa:MAP_3375

4. L-glutamate:coenzyme F420-1 ligase (GDP-forming), EC 6.3.2.34
   Coenzyme F420-1 + L-Glutamate + GTP => Phosphate + GDP + H+ + Coenzyme F420  (cytosol)
   Genes: mpa:MAP_3375

5. 5,10-Methylenetetrahydromethanopterin:coenzyme-F420 oxidoreductase, EC 1.5.98.2, 1.5.99.11
   Reduced coenzyme F420 + 5,10-Methylenetetrahydromethanopterin <=> Coenzyme F420 + 5-Methyl-H4MPT + H+  (cytosol)
   Genes: ast:Asulf_02156 or mkr:MKOR_28420 or syb:TZ53_18460 or fpl:Ferp_0743 or mhas:MHAS_00010 or salr:FQU85_08510 or myn:MyAD_02965

6. 4-hydroxyphenylpyruvate:5-amino-6-(D-ribitylamino)uracil 4-hydroxybenzyltransferase, EC 2.5.1.77
   p-hydroxyphenylpyruvate + 4--1-D-Ribitylamino-5-aminouracil + H2O + 2 S-Adenosyl-L-methionine => 2 L-Methionine + Oxalate + 2 5'-Deoxyadenosine + 7,8-didemethyl-8-hydroxy-5-deazariboflavin + NH3 + 3 H+  (cytosol)
   Genes: mkr:MKOR_00500

7. RXN-2962, EC 1.-.-.-, 1.1.1.284
   S-(Hydroxymethyl)glutathione + NAD <=> S-Formylglutathione + NADH + H+  (cytosol)
   Genes: mkr:MKOR_29110 or mkr:MKOR_36950 or bts:Btus_1061 or msm:MSMEG_6616

8. S-FORMYLGLUTATHIONE-HYDROLASE-RXN, EC 3.1.2.12
   H2O + S-Formylglutathione <=> GSH + Formate + H+  (cytosol)
   Genes: pfla:Pflav_041050

9. Formate dehydrogenase (NADP+), EC 1.17.1.10, 1.2.1.43
   NADP + Formate => NADPH + CO2  (cytosol)
   Genes: cni:Calni_1870 or adg:Adeg_0156

10. 5,10-methylenetetrahydromethanopterin:glycine hydroxymethyltransferase, EC 2.1.2.-, 2.1.2.1
   H4MPT + L-Serine <=> H2O + Glycine + 5,10-Methylenetetrahydromethanopterin  (cytosol)
   Genes: mkr:MKOR_40330 or aji:C0Z10_10315

11. Methylamine:L-glutamate N-methyltransferase, EC 2.1.1.21
   L-Glutamate + Methanamine <=> N-Methyl-L-glutamate + NH3  (cytosol)
   Genes: vag:N646_4163

12. Fructose-Bisphosphate Aldolase, Putative, EC 4.1.2.13
   Glycerone-phosphate + Glyceraldehyde3-phosphate <=> D-fructose-1,6-bisphosphate  (cytosol)
   Genes: mkr:MKOR_27140

13. Fructose-1,6-Bisphosphatase, Putative / D-Fructose-1,6-Bisphosphate 1-Phosphohydrolase, Putative / Fbpase, Putative, EC 3.1.3.11
   D-fructose-1,6-bisphosphate + H2O <=> Phosphate + D-fructose-6-phosphate  (cytosol)
   Genes: mkr:MKOR_40380

14. Phosphofructokinase, EC 2.7.1.11
   ATP + D-fructose-6-phosphate <=> ADP + H+ + D-fructose-1,6-bisphosphate  (cytosol)
   Genes: mkr:MKOR_17880

15. Coenzyme B:coenzyme M:methanophenazine oxidoreductase, EC 1.8.98.1
   CoM-S-S-CoB + Dihydromethanophenazine <=> HTP + Methanophenazine + CoM  (cytosol)
   Genes: dfe:Dfer_4016